Organism: Bos taurus
Category: Metabolic

## Summary
A triglyceride (TG, triacylglycerol, TAG, or triacylglyceride) is an ester derived from glycerol and three fatty acids. Triglycerides are the main constituents of body fat in humans and other animals, as well as vegetable fat. They are also present in the blood to enable the bidirectional transference of adipose fat and blood glucose from the liver, and are a major component of human skin oils (Wikipedia). De novo biosynthesis of triglycerides is also known as the phosphatidic acid pathway, and it is mainly associated with the liver and adipose tissue. All membrane-localized enzymes are coloured dark green in the image. First, dihydroxyacetone phosphate (or glycerone phosphate) from glycolysis is used by the cytosolic enzyme glycerol-3-phosphate dehydrogenase [NAD(+)] to synthesize sn-glycerol 3-phosphate. Second, the mitochondrial outer membrane enzyme glycerol-3-phosphate acyltransferase esterifies an acyl-group to the sn-1 position of sn-glycerol 3-phosphate to form 1-acyl-sn-glycerol 3-phosphate (lysophosphatidic acid or LPA). The next three steps are localized to the endoplasmic reticulum membrane. The enzyme 1-acyl-sn-glycerol-3-phosphate acyltransferase converts LPA into phosphatidic acid (1,2-diacyl-sn-glycerol 3-phosphate) by esterifying an acyl-group to the sn-2 position of the glycerol backbone. Next, magnesium-dependent phosphatidate phosphatase catalyzes the conversion of phosphatidic acid into diacylglycerol. Last, the enzyme diacylglycerol O-acyltransferase synthesizes triacylglycerol from diacylglycerol and a fatty acyl-CoA.

## Proteins
Glycerol-3-phosphate dehydrogenase [NAD(+)], cytoplasmic (GPD1, Q5EA88); Dihydroxyacetone phosphate acyltransferase (GNPAT, A4IF87); Lipin 1 (LPIN1, E1BPE8); Diacylglycerol O-acyltransferase 1 (DGAT1, Q8MK44); 1-acyl-sn-glycerol-3-phosphate acyltransferase alpha (AGPAT1, Q95JH2)

## Metabolites
Coenzyme A; DG(14:0/18:3(6Z,9Z,12Z)/0:0); Dihydroxyacetone phosphate; Eicosadienoyl-CoA; Glycerol 3-phosphate; Hydrogen Ion; LPA(14:0/0:0); NAD; NADH; PA(14:0/18:3(6Z,9Z,12Z)); Phosphate; TG(14:0/18:3(6Z,9Z,12Z)/20:2(11Z,14Z)); Tetradecanoyl-CoA; Water; gamma-Linolenoyl-CoA

## Reactions and transport
1. NADH + Dihydroxyacetone phosphate + Hydrogen Ion => NAD + Glycerol 3-phosphate; catalysed by Glycerol-3-phosphate dehydrogenase [NAD(+)], cytoplasmic (GPD1)
2. Tetradecanoyl-CoA + Glycerol 3-phosphate => Coenzyme A + LPA(14:0/0:0); catalysed by Dihydroxyacetone phosphate acyltransferase (GNPAT)
3. Transport: LPA(14:0/0:0) [Mitochondrial Outer Membrane] => LPA(14:0/0:0) [Endoplasmic Reticulum Membrane]
4. LPA(14:0/0:0) + gamma-Linolenoyl-CoA => Coenzyme A + PA(14:0/18:3(6Z,9Z,12Z)); catalysed by 1-acyl-sn-glycerol-3-phosphate acyltransferase alpha (AGPAT1)
5. Water + PA(14:0/18:3(6Z,9Z,12Z)) => DG(14:0/18:3(6Z,9Z,12Z)/0:0) + Phosphate; catalysed by Lipin 1 (LPIN1)
6. DG(14:0/18:3(6Z,9Z,12Z)/0:0) + Eicosadienoyl-CoA => TG(14:0/18:3(6Z,9Z,12Z)/20:2(11Z,14Z)) + Coenzyme A; catalysed by Diacylglycerol O-acyltransferase 1 (DGAT1)

## Linked pathways
Glycolysis via Dihydroxyacetone phosphate

Pathway: De Novo Triacylglycerol Biosynthesis TG(14:0/18:3(6Z,9Z,12Z)/20:2(11Z,14Z)) (SMP0072882, PW073898)